Folate metabolism in Variovorax paradoxus 4MFCol3 1
Subsystem of AGORA2 Variovorax paradoxus 4MFCol3 1, a genome-scale metabolic model of Variovorax paradoxus 4MFCol3 1, version 2.01. It holds 22 reactions and 18 genes.

reaction | equation | compartment | EC | gene rule | PMID
4-amino-4-deoxychorismate synthase | chorismate + L-glutamine → 4-amino-4-deoxychorismate + L-glutamate | cytosol | 2.6.1.85 | (D461_RS33565 or D461_RS0110055) or D461_RS0110055 or (D461_RS0112895 or D461_RS33565) | -
4-aminobenzoate synthase | 4-amino-4-deoxychorismate → 4-Aminobenzoate + H+ + Pyruvate | cytosol | 4.1.3.38 | D461_RS0112895 | -
dihydropteroate synthase | 2-Amino-4-hydroxy-6-hydroxymethyl-7,8-dihydropteridine + 4-Aminobenzoate → Dihydropteroate + H2O | cytosol | 2.5.1.15 | D461_RS0116175 | -
dihydrofolate synthase | ATP + Dihydropteroate + L-glutamate → ADP + 7,8-Dihydrofolate + H+ + phosphate | cytosol | 6.3.2.12 | D461_RS0119215 and D461_RS0119215 | -
dihydrofolate reductase | 7,8-Dihydrofolate + NADP+ ⇌ Folate + NADPH | cytosol | 1.5.1.3 | D461_RS0106790 or (D461_RS0130580 or D461_RS0102685 or D461_RS0114270 or D461_RS0129035) | -
Dihydrofolate Reductase | 7,8-Dihydrofolate + H+ + NADPH ⇌ NADP+ + 5,6,7,8-Tetrahydrofolate | cytosol | 1.5.1.3 | D461_RS0106790 or (D461_RS0129035 or D461_RS0114270 or D461_RS0102685 or D461_RS0130580) | -
TetrahydrofolateL-glutamate gamma-ligase (ADP-forming) | ATP + L-glutamate + 5,6,7,8-Tetrahydrofolate → ADP + H+ + phosphate + Tetrahydrofolyl-[Glu](2) | cytosol | 6.3.2.17 | D461_RS0119215 and D461_RS0119215 | -
dihydropteroate synthase | 2-Amino-4-hydroxy-6-hydroxymethyl-7,8-dihydropteridine diphosphate + 4-Aminobenzoate → Dihydropteroate + Diphosphate | cytosol | 2.5.1.15 | D461_RS0116175 | -
Folylpolyglutamate Synthetase (10Fthf) | 10-Formyltetrahydrofolate + ATP + 4 L-glutamate → 10-formyltetrahydrofolate-[Glu](5) + ADP + 3 H2O + H+ + phosphate | cytosol | 6.3.2.17 | D461_RS0119215 and D461_RS0119215 | -
alkaline phosphatase (Dihydroneopterin) | 7,8-dihydroneopterin 3-triphosphate(4-) + 3 H2O → Dihydroneopterin + 2 H+ + 3 phosphate | cytosol | 3.1.3.1 | - | -
dihydroneopterin aldolase | Dihydroneopterin → 2-Amino-4-hydroxy-6-hydroxymethyl-7,8-dihydropteridine + glycolaldehyde | cytosol | 4.1.2.25 | D461_RS0106795 or D461_RS0112975 | -
2-amino-4-hydroxy-6-hydroxymethyldihydropteridine diphosphokinase | 2-Amino-4-hydroxy-6-hydroxymethyl-7,8-dihydropteridine + ATP → 2-Amino-4-hydroxy-6-hydroxymethyl-7,8-dihydropteridine diphosphate + AMP + H+ | cytosol | 2.7.6.3 | D461_RS0104505 | -
Meso-diaminopimelate D-dehydrogenase | meso-2,6-Diaminoheptanedioate + H2O + NADP+ ⇌ H+ + L-2-Amino-6-oxopimelate + NADPH + Ammonium | cytosol | 1.4.1.16 | - | -
5-Formethyltetrahydrofolate Cyclo-Ligase | 5-formyltetrahydrofolate(2-) + ATP → ADP + 5,10-Methenyltetrahydrofolate + phosphate | cytosol | 6.3.3.2 | D461_RS0106705 | -
Methenyltetrahydrofolate Cyclohydrolase | H2O + 5,10-Methenyltetrahydrofolate ⇌ 10-Formyltetrahydrofolate + H+ | cytosol | 3.5.4.9 | D461_RS0100480 and D461_RS0100480 | -
formyltetrahydrofolate deformylase | 10-Formyltetrahydrofolate + H2O → Formate + H+ + 5,6,7,8-Tetrahydrofolate | cytosol | 3.5.1.10 | D461_RS0131680 | -
Methylenetetrahydrofolate Dehydrogenase (NADP) | 5,10-Methylenetetrahydrofolate + NADP+ ⇌ 5,10-Methenyltetrahydrofolate + NADPH | cytosol | 1.5.1.5 | D461_RS0100480 and D461_RS0100480 | -
methylenetetrahydrofolate reductase NADPH2 | 5-Methyltetrahydrofolate + NADP+ ⇌ 2 H+ + 5,10-Methylenetetrahydrofolate + NADPH | cytosol | 1.5.1.20 | D461_RS0123755 | -
GTP 7, 8-8, 9-Dihydrolase | GTP + H2O → Formamidopyrimidine nucleoside triphosphate | cytosol | 3.5.4.16 | D461_RS0125255 | -
Formamidopyrimidine Nucleoside Triphosphate 7, 8-8, 9-Dihydrolase | Formamidopyrimidine nucleoside triphosphate + H2O → 2,5-Diaminopyrimidine nucleoside triphosphate + Formate + H+ | cytosol | 3.5.4.16 | D461_RS0125255 | -
GTP 7, 8-8, 9-Dihydrolase | 2,5-Diaminopyrimidine nucleoside triphosphate → 2,5-Diamino-6-(5-triphosphoryl-3,4-trihydroxy-2-oxopentyl)- amino-4-oxopyrimidine | cytosol | 3.5.4.16 | D461_RS0125255 | -
2-Amino-4-Hydroxy-6- (Erythro-1, 2, 3-Trihydroxypropyl) Dihydropteridine Triphosphate 7, 8-8, 9-Dihydrolase | 7,8-dihydroneopterin 3-triphosphate(4-) + H2O → 2,5-Diamino-6-(5-triphosphoryl-3,4-trihydroxy-2-oxopentyl)- amino-4-oxopyrimidine | cytosol | 3.5.4.16 | D461_RS0125255 | -